Synthesis and degradation of ketone bodies in Clostridium sp. 26_21
Subsystem of 1896977.0 (lanl/friendlyNets), a genome-scale metabolic model of Clostridium sp. 26_21. It holds 3 reactions.
The model file names no subsystems; reactions are grouped by the subsystem or pathway that their identifiers have in BiGG, VMH, KEGG or MetaCyc, so a group may be only a fragment of its pathway.

reaction | equation | compartment | EC | gene rule | PMID
acetyl-CoA:acetoacetyl-CoA C-acetyltransferase (thioester-hydrolysing, carboxymethyl-forming) | H2O + Acetyl-CoA + Acetoacetyl-CoA → HMG-CoA + CoA + H+ | cytosol | 2.3.3.10, 4.1.3.5 | - | -
succinyl-CoA:acetoacetate CoA-transferase | Succinate + Acetoacetyl-CoA → Succinyl-CoA + Acetoacetate | cytosol | 2.8.3.5 | - | -
(S)-3-hydroxy-3-methylglutaryl-CoA acetoacetate-lyase (acetyl-CoA-forming) | Acetyl-CoA + Acetoacetate → HMG-CoA | cytosol | 4.1.3.4 | - | -